One subsystem of gapseq_com (YunliEricHsieh/IMIC), a genome-scale metabolic model of an organism or community that the file does not name: 8 reactions and 12 genes.
The model file names no subsystems; reactions are grouped by the subsystem or pathway that their identifiers have in BiGG, VMH, KEGG or MetaCyc, so a group may be only a fragment of its pathway.

- Ethanol-c0 + NADP-c0 → H+-c0 + NADPH-c0 + Acetaldehyde-c0 in the c 8. Ethanol:NADP+ oxidoreductase, encoded by HLX50_05355 or HLX50_09775 or HLX50_10420 or HLX50_18945 or HLX50_19225.
- H+-c0 + NADPH-c0 + Acetaldehyde-c0 → Ethanol-c0 + NADP-c0 in the c 8. Ethanol:NADP+ oxidoreductase, encoded by HLX50_04650.
- NADP-c0 + Glycerol-c0 → H+-c0 + D-Glyceraldehyde-c0 + NADPH-c0 in the c 8. Glycerol:NADP+ oxidoreductase, no gene assigned.
- H+-c0 + D-Glyceraldehyde-c0 + NADPH-c0 → NADP-c0 + Glycerol-c0 in the c 8. Glycerol:NADP+ oxidoreductase, encoded by HLX50_08055.
- Tryptophol-c0 + NADP-c0 → H+-c0 + Indoleacetaldehyde-c0 + NADPH-c0 in the c 8. indole-3-ethanol:NADP+ oxidoreductase, encoded by HLX50_04370.
- H+-c0 + Indoleacetaldehyde-c0 + NADPH-c0 → Tryptophol-c0 + NADP-c0 in the c 8. indole-3-ethanol:NADP+ oxidoreductase, encoded by HLX50_12595 or HLX50_12600.
- 6-Hydroxyhexanoate-c0 + NADP-c0 → H+-c0 + NADPH-c0 + 6-Oxohexanoate-c0 in the c 8. 6-Hydroxyhexanoate:NADP+ oxidoreductase, encoded by HLX50_22355.
- H+-c0 + NADPH-c0 + 6-Oxohexanoate-c0 → 6-Hydroxyhexanoate-c0 + NADP-c0 in the c 8. 6-Hydroxyhexanoate:NADP+ oxidoreductase, encoded by HLX50_12870.

Genes: HLX50_05355, HLX50_09775, HLX50_10420, HLX50_18945, HLX50_19225, HLX50_04370, HLX50_22355, HLX50_04650, HLX50_08055, HLX50_12595, HLX50_12600, HLX50_12870

Subsystem: ethylene glycol biosynthesis (engineered)